One subsystem of carve_gram_Btheta (inestm28/BioinformaticsDissertation2022), a genome-scale metabolic model of an organism or community that the file does not name: 29 reactions and 23 genes.
The model file names no subsystems; reactions are grouped by the subsystem or pathway that their identifiers have in BiGG, VMH, KEGG or MetaCyc, so a group may be only a fragment of its pathway.

1. Acetylornithine deacetylase, EC 3.5.1.14, 3.5.1.16
   N2-Acetyl-L-ornithine + H2O -> Acetate + Ornithine  (cytosol)
   Genes: WP_008767146.1

2. Ornithine carbamoyltransferase, EC 2.1.3.3
   Carbamoyl phosphate + Ornithine <-> L-Citrulline + H+ + Phosphate  (cytosol)
   Genes: WP_008762653.1

3. Argininosuccinate synthase, EC 6.3.4.5
   L-Aspartate + ATP + L-Citrulline -> AMP + N(omega)-(L-Arginino)succinate + H+ + Diphosphate  (cytosol)
   Genes: WP_008762697.1 or WP_008764148.1

4. Argininosuccinate lyase, EC 4.3.2.1
   N(omega)-(L-Arginino)succinate <-> L-Arginine + Fumarate  (cytosol)
   Genes: WP_008766984.1

5. Arginine decarboxylase, EC 4.1.1.19
   L-Arginine + H+ -> Agmatine + CO2  (cytosol)
   Genes: WP_008767598.1

6. Acetylornithine transaminase, EC 2.6.1.11
   N2-Acetyl-L-ornithine + 2-Oxoglutarate <-> N-Acetyl-L-glutamate 5-semialdehyde + L-Glutamate  (cytosol)
   Genes: WP_008762695.1

7. N-acetyl-g-glutamyl-phosphate reductase, EC 1.2.1.38
   N-Acetyl-L-glutamate 5-semialdehyde + Nicotinamide adenine dinucleotide phosphate + Phosphate <-> N-Acetyl-L-glutamyl 5-phosphate + H+ + Nicotinamide adenine dinucleotide phosphate - reduced  (cytosol)
   Genes: WP_008762696.1

8. N-acetylglutamate synthase, EC 2.3.1.1
   Acetyl-CoA + L-Glutamate -> N-Acetyl-L-glutamate + Coenzyme A + H+  (cytosol)
   Genes: WP_011107807.1

9. Acetylglutamate kinase, EC 2.7.2.8
   N-Acetyl-L-glutamate + ATP -> N-Acetyl-L-glutamyl 5-phosphate + ADP  (cytosol)
   Genes: WP_008767599.1

10. Glutamate 5-kinase, EC 2.7.2.11
   ATP + L-Glutamate -> ADP + L-Glutamate 5-phosphate  (cytosol)
   Genes: WP_011108944.1

11. Glutamate-5-semialdehyde dehydrogenase, EC 1.2.1.41
   L-Glutamate 5-phosphate + H+ + Nicotinamide adenine dinucleotide phosphate - reduced -> L-Glutamate 5-semialdehyde + Nicotinamide adenine dinucleotide phosphate + Phosphate  (cytosol)
   Genes: WP_011108943.1

12. L-glutamate 5-semialdehyde dehydratase (spontaneous)
   L-Glutamate 5-semialdehyde -> 1-Pyrroline-5-carboxylate + H2O + H+  (cytosol)
   Genes: none (spontaneous)

13. 1-pyrroline-5-carboxylate dehydrogenase, EC 1.2.1.88, 1.5.1.12
   1-Pyrroline-5-carboxylate + 2 H2O + Nicotinamide adenine dinucleotide -> L-Glutamate + H+ + Nicotinamide adenine dinucleotide - reduced  (cytosol)
   Genes: WP_048696927.1

14. Pyrroline-5-carboxylate reductase, EC 1.5.1.2
   1-Pyrroline-5-carboxylate + 2 H+ + Nicotinamide adenine dinucleotide phosphate - reduced -> Nicotinamide adenine dinucleotide phosphate + L-Proline  (cytosol)
   Genes: WP_008762694.1 or WP_011108044.1

15. Proline dehydrogenase, EC 1.5.-.-, 1.5.99.8
   Flavin adenine dinucleotide oxidized + L-Proline -> 1-Pyrroline-5-carboxylate + Flavin adenine dinucleotide reduced + H+  (cytosol)
   Genes: WP_048696927.1

16. Pyrroline-5-carboxylate reductase(nadh), EC 1.5.1.2, 1.5.99.8
   1-Pyrroline-5-carboxylate + 2 H+ + Nicotinamide adenine dinucleotide - reduced -> Nicotinamide adenine dinucleotide + L-Proline  (cytosol)
   Genes: WP_008762694.1 or WP_011108044.1

17. Adenosylmethionine decarboxylase, EC 4.1.1.50
   S-Adenosyl-L-methionine + H+ -> S-Adenosylmethioninamine + CO2  (cytosol)

18. Spermidine synthase, EC 2.5.1.16
   S-Adenosylmethioninamine + Putrescine -> 5-Methylthioadenosine + H+ + Spermidine  (cytosol)

19. Methylthioadenosine nucleosidase, EC 3.2.2.16, 3.2.2.9
   5-Methylthioadenosine + H2O -> 5-Methylthio-D-ribose + Adenine  (cytosol)
   Genes: WP_008764610.1

20. 5-methylthioribose kinase, EC 2.7.1.100
   5-Methylthio-D-ribose + ATP -> 5-Methylthio-5-deoxy-D-ribose 1-phosphate + ADP + H+  (cytosol)

21. 5-methylthioribose-1-phosphate isomerase, EC 5.3.1.23
   5-Methylthio-5-deoxy-D-ribose 1-phosphate <-> 5-Methylthio-5-deoxy-D-ribulose 1-phosphate  (cytosol)

22. Aminopeptidase (pro-gly)
   H2O + L-Prolinylglycine -> Glycine + L-Proline  (cytosol)
   Genes: WP_008764285.1 or WP_008767909.1

23. Arginine decarboxylase, EC 4.1.1.19
   L-Arginine + H+ -> Agmatine + CO2  (periplasm)
   Genes: WP_008767598.1

24. Carbamoyl-phosphate synthase (glutamine-hydrolysing), EC 6.3.5.5
   2 ATP + L-Glutamine + H2O + Bicarbonate -> 2 ADP + Carbamoyl phosphate + L-Glutamate + 2 H+ + Phosphate  (cytosol)
   Genes: WP_011107320.1 or WP_225011792.1 or (WP_011107319.1 and WP_011107320.1)

25. L erythro 4 Hydroxyglutamate2 oxoglutarate aminotransferase, EC 2.6.1.23
   2-Oxoglutarate + L erythro 4 Hydroxyglutamate -> 4 Hydroxy 2 oxoglutarate + L-Glutamate  (cytosol)
   Genes: WP_011108289.1 or WP_011108801.1

26. L hydroxyproline reductase  NAD, EC 1.5.1.12, 1.5.1.2
   L 1 Pyrroline 3 hydroxy 5 carboxylate + 2 H+ + Nicotinamide adenine dinucleotide - reduced -> Trans 4 Hydroxy L proline + Nicotinamide adenine dinucleotide  (cytosol)
   Genes: WP_011108044.1

27. L hydroxyproline reductase  NADP, EC 1.5.1.12, 1.5.1.2
   L 1 Pyrroline 3 hydroxy 5 carboxylate + 2 H+ + Nicotinamide adenine dinucleotide phosphate - reduced <-> Trans 4 Hydroxy L proline + Nicotinamide adenine dinucleotide phosphate  (cytosol)
   Genes: WP_011108044.1

28. Trans-4-Hydroxy-L-proline:NAD+ 5-oxidoreductase Arginine and proline metabolism EC:1.5.1.2, EC 1.5.1.12
   Trans 4 Hydroxy L proline + Nicotinamide adenine dinucleotide <-> L 1 Pyrroline 3 hydroxy 5 carboxylate + 2 H+ + Nicotinamide adenine dinucleotide - reduced  (cytosol)
   Genes: WP_048696927.1

29. L-1-pyrroline-3-hydroxy-5-carboxylate dehydrogenase, EC 1.2.1.88, 1.5.1.12
   L 1 Pyrroline 3 hydroxy 5 carboxylate + 2 H2O + Nicotinamide adenine dinucleotide -> L erythro 4 Hydroxyglutamate + H+ + Nicotinamide adenine dinucleotide - reduced  (cytosol)
   Genes: WP_048696927.1

Subsystem: Arginine and proline metabolism